One subsystem of AGORA2 Helicobacter pylori HP250AFiV, a genome-scale metabolic model of Helicobacter pylori HP250AFiV, version 2.01: 9 reactions and 7 genes.
Reactions are grouped by the subsystem they have in other AGORA2 strains.

reaction | equation | compartment | EC | gene rule | PMID
acetyl-CoA C-acyltransferase (butanoyl-CoA) (r) | Acetyl-CoA + Butanoyl-CoA <=> 3-Oxohexanoyl-CoA + Coenzyme A | cytoplasm | 2.3.1.16 | HMPREF1440_RS06000 or WP_025448359.1 or HMPREF1440_RS06000 | -
acetyl-CoA C-acyltransferase (hexanoyl-CoA) (r) | Acetyl-CoA + Hexanoyl-CoA (n-C6:0CoA) <=> 3-Oxooctanoyl-CoA + Coenzyme A | cytoplasm | 2.3.1.16 | HMPREF1440_RS06000 | -
acetyl-CoA C-acyltransferase (octanoyl-CoA) (r) | Acetyl-CoA + Octanoyl-CoA (n-C8:0CoA) <=> 3-Oxodecanoyl-CoA + Coenzyme A | cytoplasm | 2.3.1.16 | HMPREF1440_RS06000 | -
acetyl-CoA C-acyltransferase (decanoyl-CoA) (r) | Acetyl-CoA + Decanoyl-CoA (n-C10:0CoA) <=> 3-Oxododecanoyl-CoA + Coenzyme A | cytoplasm | 2.3.1.16 | HMPREF1440_RS06000 | -
acetyl-CoA C-acyltransferase (dodecanoyl-CoA) (r) | Acetyl-CoA + Dodecanoyl-CoA (n-C12:0CoA) <=> 3-Oxotetradecanoyl-CoA + Coenzyme A | cytoplasm | 2.3.1.16 | HMPREF1440_RS06000 | -
acetyl-CoA C-acyltransferase (tetradecanoyl-CoA) (r) | Acetyl-CoA + Tetradecanoyl-CoA (n-C14:0CoA) <=> 3-oxopalmitoyl-CoA(4-) + Coenzyme A | cytoplasm | 2.3.1.16 | HMPREF1440_RS06000 | -
O-Acylcarnitine acylhydrolase | Water + O-Acylcarnitine <=> R total + L-Carnitine + proton | cytoplasm | - | WP_001949202.1 | -
Acetyl Coenzyme A Acp Transacylase | acyl carrier protein + Acetyl-CoA <=> Acetyl-ACP + Coenzyme A | cytoplasm | 2.3.1.38 | HMPREF1440_RS06410 and HMPREF1440_RS04230 | -
Palmitoyl-CoA:retinol O-acyltransferase | O2 + Palmitoyl-CoA (n-C16:0CoA) + All-trans-Retinol => Retinyl Palmitate + Coenzyme A + Water | cytoplasm | - | HMPREF1440_RS07490 or WP_025448429.1 | -

Subsystem: Fatty acid oxidation